Valine, leucine, and isoleucine metabolism in Streptococcus pneumoniae NP141
Subsystem of AGORA2 Streptococcus pneumoniae NP141, a genome-scale metabolic model of Streptococcus pneumoniae NP141, version 2.01. It holds 22 reactions and 14 genes.

1. dihydroxy-acid dehydratase (2,3-dihydroxy-3-methylbutanoate), EC 4.2.1.9
   (R)-2,3-Dihydroxy-3-methylbutanoate => 3-methyl-2-oxobutanoate + H2O  (cytosol)
   Genes: 760883.3.1976.peg
   MetaNetX MNXR68691

2. 3-methyl-2-oxobutanoate synthase, EC 2.3.3.13, 4.1.3.12
   3-Carboxy-3-hydroxy-4-methylpentanoate + CoA + H+ <=> 3-methyl-2-oxobutanoate + Acetyl-CoA + H2O  (cytosol)
   Genes: 760883.3.479.peg or 760883.3.480.peg or 760883.3.481.peg or 760883.3.482.peg
   MetaNetX MNXR3135

3. Valine Transaminase, EC 2.6.1.42, 2.6.1.6
   2-Oxoglutarate + L-valine <=> 3-methyl-2-oxobutanoate + L-glutamate  (cytosol)
   Genes: 760883.3.1143_18.peg
   KEGG R01214; MetaNetX MNXR96230

4. Isoleucine Transaminase, EC 2.6.1.42
   2-Oxoglutarate + L-isoleucine <=> 3-methyl-2-oxopentanoate + L-glutamate  (cytosol)
   Genes: 760883.3.1143_18.peg
   Rhea 24804; KEGG R02199; MetaNetX MNXR96228

5. 2-oxoisovalerate dehydrogenase (acylating; 3-methyl-2-oxopentanoate), EC 1.2.1.25
   3-methyl-2-oxopentanoate + CoA + NAD+ => 2-methylbutanoyl-CoA(4-) + CO2 + NADH  (cytosol)
   MetaNetX MNXR79602

6. Leucine Transaminase, EC 2.6.1.42, 2.6.1.6, 2.6.1.67
   2-Oxoglutarate + L-leucine <=> 4-methyl-2-oxopentanoate + L-glutamate  (cytosol)
   Genes: 760883.3.1143_18.peg
   Rhea 18324; KEGG R01090; MetaNetX MNXR96229

7. 2-oxoisovalerate dehydrogenase (acylating; 4-methyl-2-oxopentaoate), EC 1.2.1.25
   4-methyl-2-oxopentanoate + CoA + NAD+ <=> CO2 + Isovaleryl-CoA + NADH  (cytosol)
   MetaNetX MNXR3955

8. (2R,3S)-3-methylmalate:NAD+ oxidoreductase
   D-erythro-3-Methylmalate + NAD+ => 2-Oxobutanoate + CO2 + NADH  (cytosol)
   Genes: 760883.3.478.peg

9. (S)-2-Aceto-2-hydroxybutanoate pyruvate-lyase (carboxylating), EC 2.2.1.6
   2-Oxobutanoate + Hydroxy ethyl Thiamin diphosphate <=> (S)-2-Aceto-2-hydroxybutanoate + Thiamine diphosphate  (cytosol)
   Genes: 760883.3.1011_7.peg or 760883.3.1012_6.peg
   MetaNetX MNXR79679

10. (S)-2-Aceto-2-hydroxybutanoate isomerase, EC 1.1.1.86, 5.4.99.3
   (S)-2-Aceto-2-hydroxybutanoate <=> (R)-3-Hydroxy-3-methyl-2-oxopentanoate  (cytosol)
   Genes: CN74_RS07990
   MetaNetX MNXR76597

11. (R)-2,3-Dihydroxy-3-methylpentanoate:NADP+ oxidoreductase, EC 1.1.1.86
   (R)-2,3-Dihydroxy-3-methylpentanoate + NADP+ <=> (R)-3-Hydroxy-3-methyl-2-oxopentanoate + H+ + NADPH  (cytosol)
   Genes: CN74_RS07990
   MetaNetX MNXR83171

12. ketol-acid reductoisomerase (2-Acetolactate), EC 1.1.1.86
   (S)-2-Aceto-2-hydroxybutanoate + H+ + NADPH <=> (R)-2,3-Dihydroxy-3-methylpentanoate + NADP+  (cytosol)
   Genes: 760883.3.1010.peg

13. Dihydroxy-acid dehydratase (2,3-dihydroxy-3-methylpentanoate), EC 4.2.1.9
   (R)-2,3-Dihydroxy-3-methylpentanoate => 3-methyl-2-oxopentanoate + H2O  (cytosol)
   Genes: 760883.3.1976.peg
   MetaNetX MNXR79704

14. pyruvatethiamin diphosphate acetaldehydetransferase, EC 2.2.1.6
   H+ + Pyruvate + Thiamine diphosphate => CO2 + Hydroxy ethyl Thiamin diphosphate  (cytosol)
   Genes: CN74_RS08000 and CN74_RS07995
   MetaNetX MNXR73600

15. 2-Acetolactate pyruvate-lyase (carboxylating), EC 2.2.1.6
   (S)-2-Acetolactate + Thiamine diphosphate <=> Hydroxy ethyl Thiamin diphosphate + Pyruvate  (cytosol)
   Genes: 760883.3.1011_7.peg or 760883.3.1012_6.peg
   MetaNetX MNXR70454

16. 3-isopropylmalate dehydrogenase (EC 1.1.1.85)
   3-Carboxy-2-hydroxy-4-methylpentanoate + NAD+ <=> 3-Carboxy-4-methyl-2-oxopentanoate + H+ + NADH  (cytosol)
   Genes: 760883.3.478.peg
   MetaNetX MNXR3132

17. 2-Oxo-4-methyl-3-carboxypentanoate decarboxylation, EC 1.1.1.85
   3-Carboxy-4-methyl-2-oxopentanoate + H+ => 4-methyl-2-oxopentanoate + CO2  (cytosol)
   MetaNetX MNXR3962

18. 3-isopropylmalate dehydratase, EC 4.2.1.33
   3-Carboxy-2-hydroxy-4-methylpentanoate <=> 2-Isopropylmaleate + H2O  (cytosol)
   Genes: 760883.3.476_16.peg
   MetaNetX MNXR3134

19. 2-isopropylmalate hydratase, EC 4.2.1.33
   2-Isopropylmaleate + H2O <=> 3-Carboxy-3-hydroxy-4-methylpentanoate  (cytosol)
   Genes: 760883.3.476_16.peg
   MetaNetX MNXR3133

20. ketol-acid reductoisomerase (2,3-dihydroxy-3-methylbutanoate), EC 1.1.1.86
   (R)-2,3-Dihydroxy-3-methylbutanoate + NADP+ <=> (S)-2-Acetolactate + H+ + NADPH  (cytosol)
   Genes: 760883.3.1010.peg
   MetaNetX MNXR69294

21. (S)-2-Acetolactate isomerase, EC 5.4.99.3, 1.1.1.86
   (S)-2-Acetolactate <=> 2-Oxo-3-hydroxyisovalerate  (cytosol)
   Genes: 760883.3.1010.peg
   MetaNetX MNXR74397

22. ketol-acid reductoisomerase (2,3-dihydroxy-3-methylbutanoate), EC 1.1.1.86
   (R)-2,3-Dihydroxy-3-methylbutanoate + NADP+ <=> 2-Oxo-3-hydroxyisovalerate + H+ + NADPH  (cytosol)
   Genes: 760883.3.1010.peg
   MetaNetX MNXR74267